BiGGr 562_19193, a genome-scale metabolic model of Escherichia coli (genome 562.19193): subsystems with one or two reactions
The model file names no subsystems; reactions are grouped by the subsystem or pathway that their identifiers have in BiGG, VMH, KEGG or MetaCyc, so a group may be only a fragment of its pathway.

Inorganic polyphosphates metabolism
- water + diphosphate(3-) -> hydron + 2 hydrogenphosphate in the cytosol. inorganic diphosphatase, encoded by JJELMMLE_02972 or JJELMMLE_02698 or JJELMMLE_04653.

Vitamins & Cofactor Biosynthesis
- (S)-malate(2-) + NAD(1-) <-> hydron + NADH(2-) + oxaloacetate(2-) in the cytosol. malate dehydrogenase (EC 1.1.1.299, 1.1.1.37), encoded by JJELMMLE_03600.

Nicotinate and nicotinamide metabolism
- water + NAD(1-) -> adenosine 5'-monophosphate(2-) + 2 hydron + NMN(-) in the cytosol. NAD diphosphatase (EC 3.6.1.22, 3.6.1.9), encoded by JJELMMLE_04385 or JJELMMLE_02611.

Cell Wall/Membrane/Envelope Metabolism
- phosphonatoenolpyruvate + UDP-N-acetyl-alpha-D-glucosamine(2-) -> hydrogenphosphate + UDP-N-acetyl-3-O-(1-carboxylatovinyl)-alpha-D-glucosamine(3-) in the cytosol. UDP-N-acetylglucosamine 1-carboxyvinyltransferase, encoded by JJELMMLE_03557.

Folate biosynthesis
- 2-amino-6-(hydroxymethyl)-7,8-dihydropteridin-4-ol + ATP(4-) -> (2-amino-4-hydroxy-7,8-dihydropteridin-6-yl)methyl diphosphate(3-) + adenosine 5'-monophosphate(2-) + hydron in the cytosol. 6-hydroxymethyl-dihydropterin pyrophosphokinase, encoded by JJELMMLE_00139.

Nucleotides and nucleic acids
- 2 water + dioxygen + 7H-purine-2,6,8-triol -> 1-(5-hydroxy-2-oxo-2,3-dihydroimidazol-4-yl)urea + carbon dioxide + hydrogen peroxide in the cytosol. uricase (EC 1.7.3.3), no gene assigned.

Carbohydrate Metabolism
- ATP(4-) + D-tagatopyranose 1-phosphate(2-) -> ADP(3-) + hydron + D-tagatofuranose 1,6-bisphosphate(4-) in the cytosol. Phosphofructokinase, encoded by JJELMMLE_04301.

Pyrimidine metabolism
- L-aspartate(1-) + carbamoyl phosphate(2-) -> N-carbamoyl-L-aspartate(2-) + hydron + hydrogenphosphate in the cytosol. aspartate carbamoyltransferase (EC 2.1.3.2), encoded by (JJELMMLE_04671 and JJELMMLE_04672) or JJELMMLE_04672.

Amino Acid Metabolism
- water + O-phosphonato-L-homoserine(2-) -> hydrogenphosphate + L-threonine zwitterion in the cytosol. threonine synthase, encoded by JJELMMLE_00003.
- water + L-histidinol phosphate(1-) -> L-histidinol(1+) + hydrogenphosphate in the cytosol. histidinol-phosphatase, encoded by JJELMMLE_02164.

Glycine, serine and threonine metabolism
- betaine aldehyde + water + NAD(1-) -> glycine betaine + 2 hydron + NADH(2-) in the cytosol. betaine-aldehyde dehydrogenase (EC 1.2.1.8), encoded by JJELMMLE_00319.

Alternate Carbon and Nitrogen source, Amines and Polyamines Metabolism
- betaine aldehyde + water + NADP(3-) -> glycine betaine + 2 hydron + NADPH(4-) in the cytosol. betaine-aldehyde dehydrogenase (EC 1.2.1.8), encoded by JJELMMLE_00319.

Galactose metabolism
- water + melibiose -> alpha-D-galactose + D-glucopyranose in the cytosol. a-galactosidase (melibiose) (EC 3.2.1.20, 3.2.1.22), encoded by JJELMMLE_04513.

Amino acids and related molecules
- water + 1-(5-phosphonato-beta-D-ribosyl)-5'-AMP(4-) -> 1-(5-phospho-beta-D-ribosyl)-5-[(5-phospho-beta-D-ribosylamino)methylideneamino]imidazole-4-carboxamide(4-) in the cytosol. phosphoribosyl-AMP cyclohydrolase (EC 3.5.4.19), encoded by JJELMMLE_02168.

ROS Detoxification
- 2 hydrogen peroxide -> 2 water + dioxygen in the cytosol. catalase (EC 1.11.1.21, 1.11.1.6), encoded by JJELMMLE_01840 or JJELMMLE_04331.

Other Amino Acid Metabolism
- choline + NAD(1-) -> betaine aldehyde + hydron + NADH(2-) in the cytosol. choline dehydrogenase (EC 1.1.1, 1.1.1.1), encoded by JJELMMLE_00318.

Carbohydrates and related molecules
- ATP(4-) + D-gluconate -> 6-phosphonatooxy-D-gluconate + ADP(3-) + hydron in the cytosol. gluconokinase (EC 2.7.1.12), encoded by JJELMMLE_03792.
- 2-hydroxy-3-oxopropanoate + hydron + NADH(2-) <-> D-glycerate + NAD(1-) in the cytosol. tartronate semialdehyde reductase (EC 1.1.1, 1.1.1.60), encoded by JJELMMLE_00510 or JJELMMLE_03490.

Alternate Carbon
- trans-aconitate(3-) + (S)-S-adenosyl-L-methionine -> (2E)-3-(methoxycarbonyl)pent-2-enedioate(2-) + S-adenosyl-L-homocysteine zwitterion in the cytosol. Trans-aconitate methyltransferase (EC 2.1.1.144), encoded by JJELMMLE_01638.
- trans-aconitate(3-) <-> cis-aconitate(3-) in the cytosol. aconitate isomerase (spontaneous) (EC 5.3.3.7), spontaneous (no gene).

Biomass and maintenance functions
- ATP(4-) + water -> ADP(3-) + hydron + hydrogenphosphate in the cytosol. ATP maintenance requirement (EC 3.6.1.15, 3.6.1.3, 3.6.1.5), no gene assigned.

Benzoate degradation
- coenzyme A(4-) + 3-oxoadipyl-CoA(5-) -> acetyl-CoA(4-) + succinyl-CoA(5-) in the cytosol. 3-oxoadipyl-CoA thiolase (EC 2.3.1.16, 2.3.1.174), encoded by JJELMMLE_01478.

Glutathione metabolism
- 2 glutathionate(1-) + hydrogen peroxide -> glutathione disulfide(2-) + 2 water in the cytosol. glutathione peridoxase (EC 1.11.1.9), encoded by JJELMMLE_01819.

Vitamin B6 metabolism
- NADP(3-) + pyridoxine -> hydron + NADPH(4-) + pyridoxal in the cytosol. Pyridoxine:NADP+4-oxidoreductase (EC 1.1.1.65), encoded by JJELMMLE_01482.